Organism: Escherichia coli (strain ATCC 55124 / KO11)
Category: Metabolite Pathway / Metabolic
Propagated by homology from SMP0000984

## Summary
Threhalose biosynthesis begins with an Alpha-D-glucose-1-phosphate interacting with an ATP through a glucose-1-phosphate adenylyltransferase resulting in the release of a pyrophosphate and an ADP-glucose. The latter compound interacts in a reversible reaction with an amylose through a glycogen synthase resulting in the release of an ADP and an amylose. Amylose then interacts in a reversible reaction with 1,4-α-glucan branching enzyme resulting in a glycogen Glycogen can also be produced by a reversible reaction with Amylose through a maltodextrin phosphorylase, releasing a phosphate and a glycogen. Glycogen is then transformed into trehalose through a glycogen debranching enzyme. Alpha Alpha Trehalose can be degraded by reacting with with a water molecule through a cytoplasmic trehalase resulting in the release of a Beta-D-glucose and an Alpha-D-glucose.phosphorylated resulting in a Beta-D-glucose 6-phosphate. This compound is phosphorylated and can then join glycolysis Alpha Alpha Trehalose can be degraded in the periplasmic space by reacting with with a water molecule through a periplasmic trehalase resulting in the release of a Beta-D-glucose and an Alpha-D-glucose. The beta-D-glucose can be transported into the cytosol through a PTS permease where it is phosphorylated resulting in a Beta-D-glucose 6-phosphate. This compound can then join glycolysis

## References
PMID 3097003, PMID 9278503, PMID 16738553, PMID 15687211, PMID 8041620, PMID 9023215, PMID 9205837, PMID 3013861, PMID 1710760, PMID 2671658, PMID 8905232, PMID 6283313, PMID 3037809, PMID 1339262, PMID 1320612, PMID 6300111, PMID 3023349

Pathway: Secondary Metabolites: Trehalose Biosynthesis and Metabolism (SMP0454998)